Valine, leucine and isoleucine degradation in Blautia massiliensis (ex Durand et al. 2017)
Subsystem of 1737424.0 (lanl/friendlyNets), a genome-scale metabolic model of Blautia massiliensis (ex Durand et al. 2017). It holds 4 reactions and 2 genes.
The model file names no subsystems; reactions are grouped by the subsystem or pathway that their identifiers have in BiGG, VMH, KEGG or MetaCyc, so a group may be only a fragment of its pathway.

1. Propanoyl-CoA:carbon-dioxide ligase (ADP-forming) (rxn01355_c0), EC 6.4.1.3
   Propionyl-CoA + ATP + H2CO3 => D-methylmalonyl-CoA + ADP + Phosphate + H+  (cytosol)
   Genes: UEA30446.1

2. L-Isoleucine:2-oxoglutarate aminotransferase (rxn01575_c0), EC 2.6.1.42
   L-Isoleucine + 2-Oxoglutarate <=> 3MOP + L-Glutamate  (cytosol)
   Genes: UEA27784.1

3. L-Valine:2-oxoglutarate aminotransferase (rxn00903_c0), EC 2.6.1.42, 2.6.1.6
   L-Valine + 2-Oxoglutarate <=> L-Glutamate + 3-Methyl-2-oxobutanoate  (cytosol)
   Genes: UEA27784.1

4. L-Leucine:2-oxoglutarate aminotransferase (rxn00806_c0), EC 2.6.1.42, 2.6.1.6, 2.6.1.67
   2-Oxoglutarate + L-Leucine <=> 4MOP + L-Glutamate  (cytosol)
   Genes: UEA27784.1